Model Exported from COBRA Toolbox (emilpaulitz/PCM): MetaCyc:adenosine ribonucleotides de novo biosynthesis
Organism: Arabidopsis thaliana
3 reactions and 4 genes.

1. IMP_L-Aspartate ligase (IMPAL_h), EC 6.3.4.4
   Guanosine triphosphate + Aspartate + Inosine 5-Monophosphate → Orthophosphate + Guanosine diphosphate + 2 H+, proton + adenylo-succinate  (chloroplast)
   Genes: ADSS

2. N6-(1,2-dicarboxyethyl)AMP AMP-lyase (fumarate-forming) (R01083), EC 4.3.2.2
   adenylo-succinate → Adenosine 5-monophosphate + Fumarate  (chloroplast)
   Genes: AT1G36280 or AT4G18440

3. ATP:AMP phosphotransferase (R00127), EC 2.7.4.3
   Adenosine 5-triphosphate + Adenosine 5-monophosphate ⇌ 2 Adenosine 5-diphosphate  (chloroplast)
   Genes: AT5G35170

Genes: AT5G35170, AT1G36280, AT4G18440, ADSS